Purine synthesis in Bacteroides uniformis CL03T12C37
Subsystem of AGORA2 Bacteroides uniformis CL03T12C37, a genome-scale metabolic model of Bacteroides uniformis CL03T12C37, version 2.01. It holds 12 reactions and 15 genes.

reaction | equation | compartment | EC | gene rule | PMID
adenylsuccinate lyase | N6-(1,2-Dicarboxyethyl)-AMP <=> AMP + Fumarate | cytosol | 4.3.2.2 | (purB [WP_005829591.1] or HMPREF1073_RS00165) or (purB [WP_005829591.1] or HMPREF1073_RS00165) | -
adenylosuccinate lyase | (S)-2-[5-Amino-1-(5-phospho-D-ribosyl)imidazole-4-carboxamido]succinate <=> 5-Amino-1-(5-Phospho-D-ribosyl)imidazole-4-carboxamide + Fumarate | cytosol | 4.3.2.2 | (purB [WP_005829591.1] or HMPREF1073_RS00165) or (purB [WP_005829591.1] or HMPREF1073_RS00165) | -
Phosphoribosylaminoimidazolecarboxamide Formyltransferase | 10-Formyltetrahydrofolate + 5-Amino-1-(5-Phospho-D-ribosyl)imidazole-4-carboxamide <=> 5-Formamido-1-(5-phospho-D-ribosyl)imidazole-4-carboxamide + 5,6,7,8-Tetrahydrofolate | cytosol | 2.1.2.3 | 997890.3.3737_12.peg or 997890.3.3913_12.peg | -
IMP Cyclohydrolase | H2O + IMP <=> 5-Formamido-1-(5-phospho-D-ribosyl)imidazole-4-carboxamide | cytosol | 2.1.2.3, 3.5.4.10 | 997890.3.3737_12.peg or 997890.3.3913_12.peg | -
Glutamine Phosphoribosyldiphosphate Amidotransferase | L-glutamine + H2O + 5-Phospho-alpha-D-ribose 1-diphosphate => L-glutamate + Diphosphate + 5-Phospho-beta-D-ribosylamine | cytosol | 2.4.2.14 | 997890.3.1155.peg or 997890.3.2334.peg | -
phosphoribosylglycinamide synthetase | ATP + Glycine + 5-Phospho-beta-D-ribosylamine => ADP + N1-(5-Phospho-D-ribosyl)glycinamide + H+ + phosphate | cytosol | 6.3.4.13 | 997890.3.3104.peg | -
phosphoribosylglycinamide formyltransferase, irreversible | 10-Formyltetrahydrofolate + N1-(5-Phospho-D-ribosyl)glycinamide => N2-Formyl-N1-(5-phospho-D-ribosyl)glycinamide + H+ + 5,6,7,8-Tetrahydrofolate | cytosol | 2.1.2.2 | 997890.3.1199_4.peg or 997890.3.3449_3.peg | -
Phosphoribosylformylglycinamidine Synthase | ATP + N2-Formyl-N1-(5-phospho-D-ribosyl)glycinamide + L-glutamine + H2O => ADP + 2-(Formamido)-N1-(5-phospho-D-ribosyl)acetamidine + L-glutamate + H+ + phosphate | cytosol | 6.3.5.3 | 997890.3.2491_5_6.peg or 997890.3.2491_5_6.peg | -
phosphoribosylaminoimidazole synthase | ATP + 2-(Formamido)-N1-(5-phospho-D-ribosyl)acetamidine => ADP + 5-amino-1-(5-phospho-D-ribosyl)imidazole + 2 H+ + phosphate | cytosol | 6.3.3.1 | 997890.3.4041_8.peg | -
Phosphoribosylaminoimidazole carboxylase | 5-amino-1-(5-phospho-D-ribosyl)imidazole + ATP + Bicarbonate => 5-amino-1-(5-phospho-D-ribosyl)imidazole-4-carboxylate + ADP + H+ + phosphate | cytosol | 4.1.1.21 | 997890.3.2938_22.peg | -
phosphoribosylaminoimidazolesuccinocarboxamide synthase | 5-amino-1-(5-phospho-D-ribosyl)imidazole-4-carboxylate + L-aspartate + ATP => (S)-2-[5-Amino-1-(5-phospho-D-ribosyl)imidazole-4-carboxamido]succinate + ADP + H+ + phosphate | cytosol | 6.3.2.6 | 997890.3.4048_10.peg | -
GAR transformylase-T | ATP + Formate + N1-(5-Phospho-D-ribosyl)glycinamide => ADP + N2-Formyl-N1-(5-phospho-D-ribosyl)glycinamide + H+ + phosphate | cytosol | 2.1.2.- | purT [WP_005827720.1] or HMPREF1073_RS05775 | -